Pathway: ABC transporters - Vibrio coralliilyticus OCN014
KEGG pathway vct02010
Organism: Vibrio coralliilyticus OCN014 (Prokaryotes > Bacteria > other Gammaproteobacteria > Vibrio)
Projected from a reference pathway through KEGG orthologs, so not all of it need apply to this organism.
Only part of this genome's gene assignments is listed here.
Class: Environmental Information Processing > Membrane transport

The ATP-binding cassette (ABC) transporters form one of the largest known protein families, and are widespread in bacteria, archaea, and eukaryotes. They couple ATP hydrolysis to active transport of a wide variety of substrates such as ions, sugars, lipids, sterols, peptides, proteins, and drugs. The structure of a prokaryotic ABC transporter usually consists of three components; typically two integral membrane proteins each having six transmembrane segments, two peripheral proteins that bind and hydrolyze ATP, and a periplasmic (or lipoprotein) substrate-binding protein. Many of the genes for the three components form operons as in fact observed in many bacterial and archaeal genomes. On the other hand, in a typical eukaryotic ABC transporter, the membrane spanning protein and the ATP-binding protein are fused, forming a multi-domain protein with the membrane-spanning domain (MSD) and the nucleotide-binding domain (NBD).

## Interactions and regulation (reference wiring, genes placed by orthology)
- Key: -> activation, -| inhibition, => induced expression, =| repressed expression, --- binding, -+- dissociation, ..> indirect effect, -/- lost interaction, ... state change.
- Orthophosphate is linked to the complex of pstB + JV59_21725 [pstA] + JV59_21730 [pstC] (relation type not given)
- Spermidine/Putrescine is linked to the complex of potA + potB + potC + potD/JV59_36540 [potD] (relation type not given)
- Thiamine is linked to thiP (relation type not given)
- Molybdate is linked to the complex of modC + modB + modA (relation type not given)
- L-Amino acid is linked to JV59_31760 [aapJ] (relation type not given)
- L-Arginine/L-Ornithine is linked to the complex of JV59_09515 [aotP] + JV59_33755 [aotQ] (relation type not given)
- S-Methyl-L-cysteine is linked to JV59_39250 [yxeN] (relation type not given)
- Heme is linked to JV59_10720 [ccmB] (relation type not given)
- Maltose/Maltodextrin is linked to the complex of malG + malF + malE (relation type not given)
- D-Methionine is linked to the complex of metN + metQ (relation type not given)
- Urea is linked to JV59_22910 [urtA] (relation type not given)
- Oligopeptide is linked to the complex of oppD/JV59_19965 [oppD] + oppB (relation type not given)
- Vitamin B12 is linked to JV59_36780 [btuF] (relation type not given)
- Fe(III)hydroxamate is linked to JV59_21990 [fhuD]/JV59_30595 [fhuD] (relation type not given)
- Zinc cation is linked to the complex of znuC + JV59_35045 [znuA] (relation type not given)
- AI-2/D-Ribose/D-Xylose is linked to the complex of rbsC + JV59_17290 [rbsB]/JV59_17925 [rbsB] (relation type not given)
- Biotin is linked to JV59_21685 [ecfT] (relation type not given)

## Genes
- modC (JV59_19020): molybdate transport system ATP-binding protein [K02017; EC 7.3.2.5]
- modB (JV59_19015): molybdate transport system permease protein [K02018]
- modA (JV59_19010): molybdate transport system substrate-binding protein [K02020]
- pstB (JV59_21720): phosphate ABC transporter ATP-binding protein [K02036; EC 7.3.2.1]
- JV59_21730: phosphate ABC transporter permease [K02037]
- JV59_21725: phosphate ABC transporter permease [K02038]
- thiP (JV59_26250): thiamine transport system permease protein [K02063]
- metN (JV59_02645): D-methionine transport system ATP-binding protein [K02071]
- metQ (JV59_26995): D-methionine transport system substrate-binding protein [K02073]
- JV59_10720: heme ABC transporter permease [K02194]
- JV59_36780: Vitamin B12-binding protein [K06858]
- JV59_35045: zinc ABC transporter substrate-binding protein [K09815]
- znuC (JV59_35050): zinc transport system ATP-binding protein [K09817; EC 7.2.2.20]
- JV59_31760: amino acid ABC transporter substrate-binding protein [K09969]
- JV59_33755: ABC transporter [K10024]
- JV59_09515: amino acid transporter [K10025; EC 7.4.2.1]
- malE (JV59_17425): maltose/maltodextrin transport system substrate-binding protein [K10108]
- malF (JV59_17430): maltose/maltodextrin transport system permease protein [K10109]
- malG (JV59_17435): maltose/maltodextrin transport system permease protein [K10110]
- JV59_17290: D-ribose transporter subunit RbsB [K10439]
- JV59_17925: sugar ABC sugar transporter substrate-binding protein [K10439]
- rbsC (JV59_17285): ribose transport system permease protein [K10440]
- potD (JV59_06840): spermidine/putrescine transport system substrate-binding protein [K11069]
- potD (JV59_31050): spermidine/putrescine transport system substrate-binding protein [K11069]
- JV59_36540: spermidine/putrescine transport system substrate-binding protein [K11069]
- potC (JV59_31055): spermidine/putrescine transport system permease protein [K11070]
- potB (JV59_31060): spermidine/putrescine transport system permease protein [K11071]
- potA (JV59_31065): spermidine/putrescine transport system ATP-binding protein [K11072; EC 7.6.2.11]
- JV59_22910: branched-chain amino acid ABC transporter substrate-binding protein [K11959]
- oppB (JV59_15960): oligopeptide transport system permease protein [K15581]
- oppB (JV59_33995): oligopeptide transport system permease protein [K15581]
- oppD (JV59_15950): oligopeptide transport system ATP-binding protein [K15583]
- JV59_19965: oligopeptide transport system ATP-binding protein [K15583]
- oppD (JV59_33985): oligopeptide transport system ATP-binding protein [K15583]
- JV59_21685: membrane protein [K16785]
- JV59_39250: ABC transporter permease [K16962]
- JV59_21990: peptide ABC transporter substrate-binding protein [K23227]
- JV59_30595: ABC transporter substrate-binding protein [K23227]
